One subsystem of model (LewisLabUCSD/iCHO3K), a genome-scale metabolic model of an organism or community that the file does not name: 3 reactions and 2 genes.

- adenine + 5-Phospho-alpha-D-ribose 1-diphosphate → AMP(2-) + Diphosphate(3-) in the cytosol. adenine phosphoribosyltransferase (EC 2.4.2.7, 2.4.2.8), encoded by 100765665.
- guanine + 5-Phospho-alpha-D-ribose 1-diphosphate → Diphosphate(3-) + GMP(3-) in the cytosol. guanine phosphoribosyltransferase (EC 2.4.2.22, 2.4.2.7, 2.4.2.8), encoded by 100769768.
- 5-Phospho-alpha-D-ribose 1-diphosphate + hypoxanthine → Diphosphate(3-) + IMP in the cytosol. hypoxanthine phosphoribosyltransferase (Hypoxanthine) (EC 2.4.2.8), encoded by 100769768.

Genes: 100765665, 100769768

Subsystem: NUCLEOTIDE SALVAGE PATHWAY